indole-3-acetate biosynthesis VI (bacteria) in Roseicyclus elongatus
Subsystem of Roseibacterium-elongatum (paromita98/RECONSTRUCTION-OF-GENOME-SCALE-METABOLIC-MODEL), a genome-scale metabolic model of Roseicyclus elongatus. It holds 3 reactions and 4 genes.

reaction | equation | compartment | EC | gene rule | PMID
rxn00483_c0: L-Tryptophan:2-oxoglutarate aminotransferase | 2-Oxoglutarate + L-Tryptophan <-> L-Glutamate + Indolepyruvate | cytosol | 2.6.1.1, 2.6.1.57, 2.6.1.27 | NZ_CP004372_1_1245888_1247066 | -
rxn01947_c0: 5-Hydroxy-L-tryptophan:2-oxoglutarate aminotransferase | 2-Oxoglutarate + 5-Hydroxy-L-tryptophan <-> L-Glutamate + 5-Hydroxyindolepyruvate | cytosol | 2.6.1.1, 2.6.1.57, 2.6.1.27 | NZ_CP004372_1_1245888_1247066 | -
rxn01450_c0: 3-(indol-3-yl)pyruvate carboxy-lyase [(2-indol-3-yl)acetaldehyde-forming] | H+ + Indolepyruvate -> CO2 + Indoleacetaldehyde | cytosol | 4.1.1.43 | NZ_CP004372_1_2116023_2115061 or NZ_CP004372_1_2373350_2372376 or NZ_CP004372_1_3539728_3538763 | -